target_model_Cluster09_nrps_t1pks (kaist-sbml/gem): Purine and Pyrimidine Biosynthesis
Organism: an organism or community that the file does not name
21 reactions and 24 genes.

1. adenylosuccinate synthase (ADSS), EC 6.3.4.4
   L-Aspartate + GTP + IMP → GDP + N6-(1,2-Dicarboxyethyl)-AMP + 2 H+ + Phosphate  (cytoplasm)
   Genes: SAP1_RS23575

2. adenylsuccinate lyase (ADSL1r), EC 4.3.2.2
   N6-(1,2-Dicarboxyethyl)-AMP ⇌ AMP + Fumarate  (cytoplasm)
   Genes: SAP1_RS36450

3. adenylosuccinate lyase (ADSL2r), EC 4.3.2.2
   (S)-2-[5-Amino-1-(5-phospho-D-ribosyl)imidazole-4-carboxamido]succinate ⇌ 5-Amino-1-(5-Phospho-D-ribosyl)imidazole-4-carboxamide + Fumarate  (cytoplasm)
   Genes: SAP1_RS36450

4. phosphoribosylaminoimidazolecarboxamide formyltransferase (AICART), EC 2.1.2.3
   5-Amino-1-(5-Phospho-D-ribosyl)imidazole-4-carboxamide + 10-Formyltetrahydrofolate ⇌ 5-Formamido-1-(5-phospho-D-ribosyl)imidazole-4-carboxamide + 5,6,7,8-Tetrahydrofolate  (cytoplasm)
   Genes: SAP1_RS17875

5. IMP cyclohydrolase (IMPC), EC 2.1.2.3, 3.5.4.10
   IMP + H2O ⇌ 5-Formamido-1-(5-phospho-D-ribosyl)imidazole-4-carboxamide  (cytoplasm)
   Genes: SAP1_RS17875

6. phosphoribosylglycinamide formyltransferase (GARFT), EC 2.1.2.2
   N1-(5-Phospho-D-ribosyl)glycinamide + 10-Formyltetrahydrofolate ⇌ 5,6,7,8-Tetrahydrofolate + H+ + N2-Formyl-N1-(5-phospho-D-ribosyl)glycinamide  (cytoplasm)
   Genes: SAP1_RS17880

7. phosphoribosylformylglycinamidine synthase (PRFGS), EC 6.3.5.3
   H2O + N2-Formyl-N1-(5-phospho-D-ribosyl)glycinamide + L-Glutamine + ATP → L-Glutamate + ADP + 2-(Formamido)-N1-(5-phospho-D-ribosyl)acetamidine + H+ + Phosphate  (cytoplasm)
   Genes: SAP1_RS21460 and SAP1_RS21455 and SAP1_RS21450

8. phosphoribosylaminoimidazole synthase (PRAIS), EC 6.3.3.1
   2-(Formamido)-N1-(5-phospho-D-ribosyl)acetamidine + ATP → ADP + 5-amino-1-(5-phospho-D-ribosyl)imidazole + 2 H+ + Phosphate  (cytoplasm)
   Genes: SAP1_RS21430

9. phosphoribosylaminoimidazole carboxylase (AIRCr), EC 4.1.1.21
   CO2 + 5-amino-1-(5-phospho-D-ribosyl)imidazole ⇌ 5-amino-1-(5-phospho-D-ribosyl)imidazole-4-carboxylate + H+  (cytoplasm)
   Genes: SAP1_RS25975 and SAP1_RS25970

10. phosphoribosylaminoimidazolesuccinocarboxamide synthase (PRASCSi), EC 6.3.2.6
   5-amino-1-(5-phospho-D-ribosyl)imidazole-4-carboxylate + L-Aspartate + ATP → ADP + (S)-2-[5-Amino-1-(5-phospho-D-ribosyl)imidazole-4-carboxamido]succinate + Phosphate + H+  (cytoplasm)
   Genes: SAP1_RS21505

11. aspartate carbamoyltransferase (ASPCT), EC 2.1.3.2
   Carbamoyl phosphate + L-Aspartate → N-Carbamoyl-L-aspartate + Phosphate + H+  (cytoplasm)
   Genes: SAP1_RS35370

12. dihydroorotase (DHORTS), EC 3.5.2.3
   H2O + (S)-Dihydroorotate ⇌ N-Carbamoyl-L-aspartate + H+  (cytoplasm)
   Genes: SAP1_RS10545 or SAP1_RS35375

13. CTP synthase (NH3) (CTPS1), EC 6.3.4.2
   UTP + Ammonium + ATP → ADP + Phosphate + CTP + 2 H+  (cytoplasm)
   Genes: SAP1_RS33530

14. CTP synthase (glutamine) (CTPS2), EC 6.3.4.2
   UTP + H2O + L-Glutamine + ATP → ADP + L-Glutamate + CTP + 2 H+ + Phosphate  (cytoplasm)
   Genes: SAP1_RS33530

15. dihydroorotic acid (menaquinone-9) (DHORD5)
   (S)-Dihydroorotate + Menaquinone 9 → Orotate + Menaquinol 9  (cytoplasm)
   Genes: SAP1_RS35395

16. orotate phosphoribosyltransferase (ORPT), EC 2.4.2.10
   Orotidine 5'-phosphate + Diphosphate ⇌ 5-Phospho-alpha-D-ribose 1-diphosphate + Orotate  (cytoplasm)
   Genes: SAP1_RS23440

17. glutamine phosphoribosyldiphosphate amidotransferase (GLUPRT), EC 2.4.2.14
   H2O + L-Glutamine + 5-Phospho-alpha-D-ribose 1-diphosphate → Diphosphate + 5-Phospho-beta-D-ribosylamine + L-Glutamate  (cytoplasm)
   Genes: SAP1_RS21435

18. phosphoribosylglycinamide synthase (PRAGSr), EC 6.3.4.13
   Glycine + 5-Phospho-beta-D-ribosylamine + ATP ⇌ ADP + Phosphate + N1-(5-Phospho-D-ribosyl)glycinamide + H+  (cytoplasm)
   Genes: SAP1_RS21520

19. IMP dehydrogenase (IMPD), EC 1.1.1.205
   H2O + NAD+ + IMP → NADH + H+ + Xanthosine 5'-phosphate  (cytoplasm)
   Genes: (SAP1_RS25870 and SAP1_RS35475 and SAP1_RS25875) or SAP1_RS25870 or SAP1_RS35475

20. GMP synthase (GMPS2), EC 6.3.5.2
   L-Glutamine + Xanthosine 5'-phosphate + ATP + H2O → L-Glutamate + GMP + Diphosphate + AMP + 2 H+  (cytoplasm)
   Genes: SAP1_RS18045

21. orotidine-5'-phosphate decarboxylase (OMPDC), EC 4.1.1.23
   Orotidine 5'-phosphate + H+ → UMP + CO2  (cytoplasm)
   Genes: SAP1_RS35400